46503.2312 (emmamglass/PATHGENN): Naphthalene degradation
Organism: Parabacteroides merdae
5 reactions and 3 genes.
The model file names no subsystems; reactions are grouped by the subsystem or pathway that their identifiers have in BiGG, VMH, KEGG or MetaCyc, so a group may be only a fragment of its pathway.
Gene identifiers with a prefix, such as amyc:CU254_26845, appear to be sequence matches in KEGG and can belong to other species.

1. Salicylate,Nadh:Oxygen Oxidoreductase (1-Hydroxylating,Decarboxylating) (rxn04748_c), EC 1.14.13.1
   m-Cresotic acid + NADH + O2 + 2 H+ → 4-Methylcatechol + H2O + NAD + CO2  (cytosol)
   Genes: amyc:CU254_26845 or cmd:B841_08650

2. Salicylate,Nadh:Oxygen Oxidoreductase (1-Hydroxylating,Decarboxylating) (rxn04724_c), EC 1.14.13.1
   3-Methylsalicylate + NADH + O2 + 2 H+ → 3-Methylcatechol + H2O + NAD + CO2  (cytosol)
   Genes: amyc:CU254_26845 or cmd:B841_08650

3. Salicylate,Nadh:Oxygen Oxidoreductase (1-Hydroxylating,Decarboxylating) (rxn04745_c), EC 1.14.13.1
   4-Hydroxymethylsalicylate + NADH + O2 + 2 H+ → 4-Hydroxymethylcatechol + H2O + NAD + CO2  (cytosol)
   Genes: amyc:CU254_26845 or cmd:B841_08650

4. Alcohol:Nad+ Oxidoreductase (rxn31891_c), EC 1.1.1.1
   (2-Naphthyl)methanol + NAD ⇌ 2-Naphthaldehyde + NADH + H+  (cytosol)
   Genes: bfr:BF1290

5. 1-Hydroxymethylnaphthalene:Nad+ Oxidoreductase (rxn04726_c), EC 1.1.1.1
   1-Naphthalenemethanol + NAD ⇌ 1-Naphthaldehyde + NADH + H+  (cytosol)
   Genes: bfr:BF1290

Genes: amyc:CU254_26845, cmd:B841_08650, bfr:BF1290